KBase model GCF_000340435.2: genome-scale metabolic model of Mycobacterium haemophilum DSM 44634

The model has 1148 reactions, 1029 metabolites and 810 genes. Metabolites by compartment: cytosol 959, extracellular space 70.
The model file names no subsystems; reactions are grouped by the subsystem or pathway that their identifiers have in BiGG, VMH, KEGG or MetaCyc, so a group may be only a fragment of its pathway.

Subsystems (reactions, genes):
- Reactions with no subsystem: 247, 220
- Glycerophospholipid metabolism: 100, 22
- Exchange and demand reactions: 73, 0
- Transport: 53, 40
- Purine metabolism: 48, 43
- Fatty acid biosynthesis: 36, 48
- Porphyrin and chlorophyll metabolism: 35, 24
- Pyrimidine metabolism: 29, 29
- Valine, leucine and isoleucine degradation: 23, 46
- Arginine and proline metabolism: 23, 21
- Glycine, serine and threonine metabolism: 20, 27
- Cysteine and methionine metabolism: 19, 19
- Glycolysis / Gluconeogenesis: 19, 28
- Phenylalanine, tyrosine and tryptophan biosynthesis: 19, 21
- Fatty acid elongation: 17, 28
- Ubiquinone and other terpenoid-quinone biosynthesis: 16, 12
- Alanine, aspartate and glutamate metabolism: 16, 17
- Folate biosynthesis: 13, 8
- Terpenoid backbone biosynthesis: 13, 9
- Pentose phosphate pathway: 13, 14
- Nicotinate and nicotinamide metabolism: 12, 14
- Starch and sucrose metabolism: 11, 8
- Citrate cycle (TCA cycle): 11, 10
- Pantothenate and CoA biosynthesis: 11, 10
- Histidine metabolism: 11, 17
- Pyruvate metabolism: 10, 14
- Inorganic Ion Transport and Metabolism: 10, 29
- Oxidative Phosphorylation: 10, 29
- Transport, Inner Membrane: 10, 13
- Riboflavin metabolism: 9, 7
- Valine, leucine and isoleucine biosynthesis: 9, 7
- Amino sugar and nucleotide sugar metabolism: 9, 10
- Lysine biosynthesis: 8, 7
- Peptidoglycan biosynthesis: 7, 5
- Propanoate metabolism: 7, 5
- Nitrogen metabolism: 7, 6
- Fatty Acid Degradation: 7, 40
- beta-Alanine metabolism: 6, 25
- Vitamin B6 metabolism: 6, 7
- Thiamine metabolism: 6, 5
- One carbon pool by folate: 6, 3
- Glyoxylate and dicarboxylate metabolism: 6, 12
- Cofactor and Prosthetic Group Biosynthesis: 5, 12
- Streptomycin biosynthesis: 5, 7
- Alternate Carbon Metabolism: 5, 2
- Fructose and mannose metabolism: 4, 4
- Lysine degradation: 3, 16
- Methane metabolism: 3, 3
- Taurine and hypotaurine metabolism: 3, 3
- Inositol phosphate metabolism: 3, 3
- Carbon fixation in photosynthetic organisms: 3, 3
- Galactose metabolism: 3, 7
- Citric Acid Cycle: 3, 7
- D-Glutamine and D-glutamate metabolism: 3, 3
- Phenylalanine metabolism: 3, 6
- Biotin metabolism: 3, 3
- Glycerolipid metabolism: 3, 11
- Cysteine Metabolism: 2, 4
- Tyrosine metabolism: 2, 1
- Ascorbate and aldarate metabolism: 2, 1
- Transport, Vacuolar: 2, 1
- Transport, extracellular: 2, 2
- Sulfur metabolism: 2, 1
- Pentose and glucuronate interconversions: 2, 2
- superpathway of chorismate metabolism: 2, 1
- Glutathione metabolism: 2, 7
- adenosylcobalamin biosynthesis II (aerobic): 2, 2
- D-Alanine metabolism: 2, 1
- aerobic respiration I (cytochrome c): 2, 10
- Synthesis and degradation of ketone bodies: 2, 3
- long-chain fatty acid activation: 2, 25
- Benzoate degradation: 1, 1
- S-adenosyl-L-methionine cycle I: 1, 1
- (aminomethyl)phosphonate degradation: 1, 1
- Methionine Metabolism: 1, 1
- Amino acids and related molecules: 1, 1
- Purine and Pyrimidine Biosynthesis: 1, 1
- Cyanoamino acid metabolism: 1, 2
- Vitamin B12 metabolism: 1, 1
- Teichoic acid biosynthesis: 1, 2
- superpathway of phospholipid biosynthesis I (bacteria): 1, 1
- Peptidoglycan Metabolism: 1, 2
- 1,3-propanediol biosynthesis (engineered): 1, 1
- superoxide radicals degradation: 1, 1
- TCA cycle VII (acetate-producers): 1, 1
- Oxidoreduction of electron transfer metabolites: 1, 14
- Lipids: 1, 10
- heterolactic fermentation: 1, 2
- ATP biosynthesis: 1, 6
- Butanoate metabolism: 1, 25
- acetoin degradation: 1, 3
- ophiobolin F biosynthesis: 1, 2
- Tryptophan metabolism: 1, 2
- enterobacterial common antigen biosynthesis: 1, 1
- Quinone Biosynthesis: 1, 2
- L-methionine salvage from L-homocysteine: 1, 1
- pyruvate fermentation to hexanol (engineered): 1, 10
- L-valine degradation I: 1, 1
- Valine, leucine, and isoleucine metabolism: 1, 5
- Central Metabolism: 1, 2
- Carbon fixation pathways in prokaryotes: 1, 6
- superpathway of cytosolic glycolysis (plants), pyruvate dehydrogenase and TCA cycle: 1, 1
- Channel-type facilitator: 1, 2
- trehalose biosynthesis I: 1, 1
- Nucleotide Metabolism: 1, 2
- arsenic detoxification (mammals): 1, 1
- superpathway of histidine, purine, and pyrimidine biosynthesis: 1, 1
- Transport, Outer Membrane Porin: 1, 1
- Respiration: 1, 2
- sedoheptulose bisphosphate bypass: 1, 1
- pyruvate fermentation to ethanol II: 1, 1
- Alternate Carbon: 1, 1
- pentose phosphate pathway (oxidative branch) I: 1, 2
- Fatty acid activation: 1, 25
- Fatty acid synthesis: 1, 0
- L-lysine biosynthesis I: 1, 0
- poly(ribitol phosphate) wall teichoic acid biosynthesis I (B. subtilis): 1, 0
- Threonine and Lysine Metabolism: 1, 0

Biomass reaction GramPositiveBiomass auto biomass: 41.2914 ATP + 0.00793966 NAD + 0.00793966 NADP + 0.00793966 CoA + 0.00793966 FAD + 0.00793966 Pyridoxal phosphate + 0.00793966 S-Adenosyl-L-methionine + 0.261005 L-Glutamate + 0.00793966 Heme + 0.00793966 Mn2+ + 0.409331 Glycine + 0.00793966 Zn2+ + 0.267561 L-Alanine + 0.0424026 GTP + 0.323695 L-Lysine + 0.148326 L-Aspartate + 0.00793966 GSH + 0.00793966 Sulfate + 0.193398 L-Arginine + 0.0261242 CTP + 0.261005 L-Glutamine + 0.216753 L-Serine + 0.00793966 TPP + 0.00793966 Cu2+ + 0.113498 L-Methionine + 0.0282247 UTP + 0.00793966 Ca2+ + 0.0544956 L-Tryptophan + 0.176189 L-Phenylalanine + 41.257 H+ + 0.11104 L-Tyrosine + 0.056954 L-Cysteine + 0.00793966 Tetrahydrofolate + 0.00793966 Cl- + 0.34746 L-Leucine + 0.0096999 dATP + 0.00793966 Putrescine + 0.0819482 L-Histidine + 0.161028 L-Proline + 0.148326 L-Asparagine + 0.00793966 Co2+ + 0.307716 L-Valine + 0.186842 L-Threonine + 0.00793966 Calomide + 0.00793966 10-Formyltetrahydrofolate + 0.00793966 K+ + 0.00793966 Riboflavin + 0.0171696 dGTP + 0.00793966 Mg + 0.00793966 Spermidine + 0.270429 L-Isoleucine + 0.00793966 5-Methyltetrahydrofolate + 0.0171696 dCTP + 0.0096999 TTP + 0.00793966 Siroheme + 0.00180606 Bactoprenyl diphosphate + 0.00793966 Fe2+ + 0.00793966 fe3 + 0.00180606 tcam + 0.00793966 ACP + 0.00793966 2-Demethylmenaquinone 8 + 0.00793966 Menaquinone 8 + 0.00858713 phosphatidylethanolamine dioctadecanoyl + 0.00858713 Phosphatidylglycerol dioctadecanoyl + 0.00793966 Ubiquinone-8 + 0.00180606 Peptidoglycan polymer (n subunits) + 0.00180606 glycerol teichoic acid (n=45), linked, unsubstituted + 0.00180606 glycerol teichoic acid (n=45), linked, D-ala substituted + 0.00180606 glycerol teichoic acid (n=45), linked, glucose substituted + 0.00858713 Diisoheptadecanoylphosphatidylethanolamine + 0.00858713 Dianteisoheptadecanoylphosphatidylethanolamine + 0.00858713 Diisoheptadecanoylphosphatidylglycerol + 0.00858713 Dianteisoheptadecanoylphosphatidylglycerol + 0.00180606 Stearoyllipoteichoic acid (n=24), linked, unsubstituted + 0.00180606 Isoheptadecanoyllipoteichoic acid (n=24), linked, unsubstituted + 0.00180606 Anteisoheptadecanoyllipoteichoic acid (n=24), linked, unsubstituted + 0.00180606 Stearoyllipoteichoic acid (n=24), linked, glucose substituted + 0.00180606 Isoheptadecanoyllipoteichoic acid (n=24), linked, glucose substituted + 0.00180606 Anteisoheptadecanoyllipoteichoic acid (n=24), linked, glucose substituted + 0.00180606 Stearoyllipoteichoic acid (n=24), linked, N-acetyl-D-glucosamine + 0.00180606 Isoheptadecanoyllipoteichoic acid (n=24), linked, N-acetyl-D-glucosamine + 0.00180606 Anteisoheptadecanoyllipoteichoic acid (n=24), linked, N-acetyl-D-glucosamine + 0.00180606 Stearoyllipoteichoic acid (n=24), linked, D-alanine substituted + 0.00180606 Isoheptadecanoyllipoteichoic acid (n=24), linked, D-alanine substituted + 0.00180606 Anteisoheptadecanoyllipoteichoic acid (n=24), linked, D-alanine substituted + 0.00858713 Stearoylcardiolipin (B. subtilis) + 0.00858713 Isoheptadecanoylcardiolipin (B. subtilis) + 0.00858713 Anteisoheptadecanoylcardiolipin (B. subtilis) + Protein biosynthesis + DNA replication + RNA transcription => 45.354 H2O + 41.257 ADP + 41.2491 Phosphate + 0.184885 PPi + 0.00793966 Dimethylbenzimidazole + 0.00793966 Cobinamide + Biomass + 0.00793966 apo-ACP + 0.00722423 Peptidoglycan polymer (n-1 subunits)